One subsystem of AGORA2 Bacillus sp B jedd, a genome-scale metabolic model of Bacillus sp B jedd, version 2.01: 149 reactions and 107 genes.

1. Demand for ATP, Cytosolic
   ATP + H2O → ADP + H+ + phosphate  (cytosol)

2. DNA replication
   → DNA replication  (cytosol)
   Genes: (BN1002_RS07755 and BN1002_RS21425 and BN1002_RS21265 and BN1002_RS21285 and BN1002_RS07870 and BN1002_RS14685 and BN1002_RS23065 and BN1002_RS07990 and BN1002_RS21260 and BN1002_RS12125 and BN1002_RS12340 and BN1002_RS12345 and BN1002_RS21175 and BN1002_RS14560 and BN1002_RS13450 and BN1002_RS21290 and BN1002_RS21480) or BN1002_RS13260 or BN1002_RS08070

3. Protein biosynthesis
   → Protein biosynthesis  (cytosol)
   Genes: (BN1002_RS00145 and BN1002_RS00185 and BN1002_RS07665 and BN1002_RS21515 and BN1002_RS19850 and BN1002_RS14850 and BN1002_RS23100 and BN1002_RS00225 and BN1002_RS11945 and BN1002_RS00175 and BN1002_RS00200 and BN1002_RS00335 and BN1002_RS00305 and BN1002_RS01090 and BN1002_RS21745 and BN1002_RS01085 and BN1002_RS13345 and BN1002_RS00230 and BN1002_RS00290 and BN1002_RS08025 and BN1002_RS13835 and BN1002_RS00195 and BN1002_RS07930 and BN1002_RS14860 and BN1002_RS00255 and BN1002_RS13825 and BN1002_RS13690 and BN1002_RS00295 and BN1002_RS00170 and BN1002_RS00110 and BN1002_RS00250 and BN1002_RS21170 and BN1002_RS00330 and BN1002_RS23500 and BN1002_RS00140 and BN1002_RS07955 and BN1002_RS00050 and BN1002_RS21180 and BN1002_RS14530 and BN1002_RS00240 and BN1002_RS14535 and BN1002_RS00105 and BN1002_RS00180 and BN1002_RS00235 and BN1002_RS07765 and BN1002_RS21160 and BN1002_RS14550 and BN1002_RS00215 and (BN1002_RS23340 or BN1002_RS00085) and BN1002_RS14495 and BN1002_RS19955 and BN1002_RS07480 and BN1002_RS15050 and BN1002_RS13695 and BN1002_RS00165 and BN1002_RS21395 and BN1002_RS00190 and BN1002_RS01095 and BN1002_RS04570 and BN1002_RS00285 and BN1002_RS00060 and BN1002_RS00220 and BN1002_RS00160 and BN1002_RS14490 and BN1002_RS13445 and BN1002_RS07810 and BN1002_RS13970 and BN1002_RS00210 and BN1002_RS00205 and BN1002_RS08120 and BN1002_RS00245 and BN1002_RS13635) or BN1002_RS00115 or BN1002_RS21590 or BN1002_RS00135 or BN1002_RS21670 or BN1002_RS00100

4. RNA transcription
   → RNA transcription  (cytosol)
   Genes: BN1002_RS21110 and BN1002_RS08080 and (BN1002_RS09550 or BN1002_RS13255) and BN1002_RS00300 and (BN1002_RS00130 or BN1002_RS00125) and BN1002_RS07865 and (BN1002_RS00130 or BN1002_RS00125) and BN1002_RS21115 and BN1002_RS21255

Boundary reactions, cytosol, leaves the system: 5-Methylthio-D-ribose; teichuronic acid (GlcA + GalNac, 45 repeating unit).

Boundary reactions, cytosol, both ways: 4,5-dihydroxy-2,3-pentanedione; Produced biomass; Peptidoglycan polymer (n-1 subunits).

Boundary reactions, extracellular space, both ways: 1,2-Diacyl-sn-glycerol (dioctadecanoyl, n-C18:0); 2-Dehydro-3-deoxy-D-gluconate; 2-Hydroxyphenylacetate; Acetate; Acetoacetate; Acetaldehyde; N-acetyl-D-glucosamine; (R)-Acetoin; Adenosine; Adenosylcobalamin; D-alanine; D-Alanyl-D-alanine; L-alanyl-L-aspartate; L-alanyl-L-glutamine; L-alanyl-L-glutamate; L-alanylglycine; L-alanyl-L-histidine; L-alanyl-L-leucine; L-alanyl-L-threonine; Allantoin; Arbutin; L-arginine; Arsenobetaine; L-aspartate; Biotin; Butyrate; butanesulfonate; benzoate; Benzamide; calcium(2+); Cob(I)alamin; Cadmium; L-cysteinylglycine; Choline; Chloride; Carbon dioxide; Co2+; cytosine; crotonobetaine; Cu2+; Cytidine; 2-deoxyadenosine; Deoxycytidine; Dextrin; Deoxyguanosine; Deoxyinosine; Deoxyuridine; ethanesulfonate; Ethanol; Fe2+; Fe3+; Formate; D-Fructose; galactitol; D-Glucosamine; gamma-butyrobetaine; glycolaldehyde; D-glucose; L-glutamine; L-glutamate; Glycine; Glycyl-L-asparagine; Glycyl-L-aspartate; glycine betaine; Glycerol; Glycerol 3-phosphate; Gly-Cys; Glycyl-L-glutamine; Glycyl-L-glutamate; Glycylleucine; Glycyl-L-methionine; Glycylphenylalanine; Glycylproline; Glycyl-L-tyrosine; proton; Water; hexanesulfonate; Hg2+; L-histidine; L-isoleucine; Inosine; Isethionic acid; potassium; L-leucine; L-lysine; Maltose; Maltohexaose; maltotriose; D-Mannose; mannotriose (beta-1,4); D-Methionine; L-methionine; L-methionyl-L-alanine; L-methionine-R-sulfoxide; L-Methionine Sulfoxide; magnesium; Mn2+; D-Mannitol; methanesulfonate; Nitrous oxide; Sodium; Ammonium; nickel; NMN; Nitric oxide; Nitrite; Nitrate; O2; Ornithine; oxalate(2-); Lead; L-phenylalanine; Protoheme; hydrogenphosphate; Diphosphate; Phosphonate; L-proline; Putrescine; Riboflavin; Salicin; D-glucitol; D-serine; L-serine; Siroheme; sulfate; Spermidine; Succinate; Sucrose; sulfoacetate; Thiamin; Thymidine; Trehalose; L-tryptophan; L-tyrosine; uracil; Urea; Uridine; L-valine; Xanthine; Zinc.

Subsystem: Exchange/demand reaction